One subsystem of AGORA2 Campylobacter coli 2685, a genome-scale metabolic model of Campylobacter coli 2685, version 2.01: 138 reactions and 38 genes.

reaction | equation | compartment | EC | gene rule | PMID
S-adenosylhomocysteine nucleosidase | S-Adenosyl-L-homocysteine + H2O → Adenine + S-Ribosyl-L-homocysteine | cytosol | 3.2.2.9 | - | -
14-methyl-hexa-decanoyl-ACP[acyl-carrier-protein] transferase | 14-methyl-hexa-decanoyl-ACP + CoA ⇌ acyl carrier protein + fa12coa,Anteiso-C17:0 CoA Anteisoheptadecanoyl-CoA | cytosol | 2.3.1.180 | CCO112_RS01040 or WP_002786251.1 | -
2-methylbutanoyl-CoA[acyl-carrier-protein] transferase | 2-methylbutanoyl-CoA(4-) + acyl carrier protein ⇌ 2-methylbutanoyl-ACP,2-methylbutyryl-ACP + CoA | cytosol | 2.3.1.180 | CCO112_RS01040 or WP_002786251.1 | -
12-methyl-tetra-decanoyl-ACP[acyl-carrier-protein] transferase | 12-methyl-tetra-decanoyl-ACP + CoA ⇌ acyl carrier protein + fa4coa,Anteiso-C15:0 CoA Anteisopentadecanoyl-CoA | cytosol | 2.3.1.180 | WP_002786251.1 or CCO112_RS01040 | -
2-methylpropionyl-CoA[acyl-carrier-protein] transferase | acyl carrier protein + isobutyryl-CoA(4-) ⇌ 2-methylpropionyl-ACP,isobutyryl-ACP + CoA | cytosol | 2.3.1.180 | CCO112_RS01040 or WP_002786251.1 | -
14-methyl-pentadecanoyl-ACP[acyl-carrier-protein] transferase | 14-methyl-pentadecanoyl-ACP + CoA ⇌ acyl carrier protein + fa6coa,Iso-C16:0 CoA Isohexadecanoyl-CoA | cytosol | 2.3.1.180 | WP_002786251.1 or CCO112_RS01040 | -
15-methyl-hexa-decanoyl-ACP[acyl-carrier-protein] transferase | 15-methyl-hexa-decanoyl-ACP + CoA ⇌ acyl carrier protein + fa11coa, Iso-C17:0 CoA Isoheptadecanoyl-CoA | cytosol | 2.3.1.180 | CCO112_RS01040 or WP_002786251.1 | -
13-methyl-tetra-decanoyl-ACP[acyl-carrier-protein] transferase | 13-methyl-tetra-decanoyl-ACP + CoA ⇌ acyl carrier protein + fa3coa,Iso-C15:0 CoA Isopentadecanoyl-CoA | cytosol | 2.3.1.180 | WP_002786251.1 or CCO112_RS01040 | -
12-methyl-tridecanoyl-ACP[acyl-carrier-protein] transferase | 12-methyl-tridecanoyl-ACP + CoA ⇌ acyl carrier protein + fa1coa,Iso-C14:0 CoA Isotetradecanoyl-CoA | cytosol | 2.3.1.180 | CCO112_RS01040 or WP_002786251.1 | -
3-methylbutanoyl-CoA[acyl-carrier-protein] transferase | acyl carrier protein + Isovaleryl-CoA ⇌ 3-methylbutanoyl-ACP,isovaleryl-ACP + CoA | cytosol | 2.3.1.180 | WP_002786251.1 or CCO112_RS01040 | -
Malonyl CoAacyl carrier protein S malonyltransferase | acyl carrier protein + Malonyl-CoA → CoA + Malonyl-[acyl-carrier protein] | cytosol | - | CCO112_RS01040 or WP_002786251.1 | -
hexadecanoyl-ACP[acyl-carrier-protein] transferase | CoA + Palmitoyl-ACP (n-C16:0ACP) ⇌ acyl carrier protein + Palmitoyl-CoA (n-C16:0CoA) | cytosol | 2.3.1.180 | CCO112_RS01040 or WP_002786251.1 | -
stearyl-ACP[acyl-carrier-protein] transferase | CoA + Octadecanoyl-ACP (n-C18:0ACP) ⇌ acyl carrier protein + Stearoyl-CoA (n-C18:0CoA) | cytosol | 2.3.1.180 | CCO112_RS01040 or WP_002786251.1 | -
tetradecanoyl-ACP[acyl-carrier-protein] transferase | CoA + Myristoyl-ACP (n-C14:0ACP) ⇌ acyl carrier protein + Tetradecanoyl-CoA (n-C14:0CoA) | cytosol | 2.3.1.180 | WP_002786251.1 or CCO112_RS01040 | -
myristoyl-1-acylglycerol-3-phosphate O-acyltransferase | 1-tetradecanoyl-sn-glycerol 3-phosphate + Tetradecanoyl-CoA (n-C14:0CoA) → CoA + 1,2-ditetradecanoyl-sn-glycerol 3-phosphate | cytosol | 2.3.1.51 | WP_025431522.1 or CCO112_RS07090 | -
CDP-diacylglycerol synthetase (n-C14:0) | CTP + H+ + 1,2-ditetradecanoyl-sn-glycerol 3-phosphate → CDP-1,2-ditetradecanoylglycerol + Diphosphate | cytosol | 2.7.7.41 | WP_002780542.1 or CCO112_RS05590 | -
Phosphatidylglycerol synthase (n-C14:0) | CDP-1,2-ditetradecanoylglycerol + Glycerol 3-phosphate → CMP + H+ + Phosphatidylglycerophosphate (ditetradecanoyl, n-C14:0) | cytosol | 2.7.8.5 | CCO112_RS03465 or pgsA [WP_002777068.1] | -
phosphatidylglycerol phosphate phosphatase (n-C14:0) | H2O + Phosphatidylglycerophosphate (ditetradecanoyl, n-C14:0) → Phosphatidylglycerol (ditetradecanoyl, n-C14:0) + phosphate | cytosol | 3.1.3.27 | CCO112_RS08025 or WP_002793430.1 | -
Phosphatidylserine syntase (n-C14:0) | CDP-1,2-ditetradecanoylglycerol + L-serine → CMP + H+ + phosphatidylserine (ditetradecanoyl, n-C14:0) | cytosol | 2.7.8.8 | CCO112_RS06060 or pssA [WP_002777189.1] | -
Phosphatidylserine decarboxylase (n-C14:0) | H+ + phosphatidylserine (ditetradecanoyl, n-C14:0) → CO2 + phosphatidylethanolamine (ditetradecanoyl, n-C14:0) | cytosol | 4.1.1.65 | CCO112_RS05075 or WP_002777190.1 or WP_002793828.1 | -
stearoyl-1-acylglycerol-3-phosphate O-acyltransferase | 1-octadecanoyl-sn-glycerol 3-phosphate + Stearoyl-CoA (n-C18:0CoA) → CoA + 1,2-dioctadecanoyl-sn-glycerol 3-phosphate | cytosol | 2.3.1.51 | WP_025431522.1 or CCO112_RS07090 | -
CDP-diacylglycerol synthetase (n-C18:0) | CTP + H+ + 1,2-dioctadecanoyl-sn-glycerol 3-phosphate → CDP-1,2-dioctadecanoylglycerol + Diphosphate | cytosol | 2.7.7.41 | WP_002780542.1 or CCO112_RS05590 | -
Phosphatidylglycerol synthase (n-C18:0) | CDP-1,2-dioctadecanoylglycerol + Glycerol 3-phosphate → CMP + H+ + Phosphatidylglycerophosphate (dioctadecanoyl, n-C18:0) | cytosol | 2.7.8.5 | pgsA [WP_002777068.1] or CCO112_RS03465 | -
phosphatidylglycerol phosphate phosphatase (n-C18:0) | H2O + Phosphatidylglycerophosphate (dioctadecanoyl, n-C18:0) → Phosphatidylglycerol (dioctadecanoyl, n-C18:0) + phosphate | cytosol | 3.1.3.27 | CCO112_RS08025 or WP_002793430.1 | -
stearoyl-cardiolipin synthase | 2 Phosphatidylglycerol (dioctadecanoyl, n-C18:0) ⇌ cardiolipin (tetraoctadecanoyl, n-C18:0) + Glycerol | cytosol | 2.7.8.- | - | -
anteisoheptadecanoyl-cardiolipin synthase | 2 Phosphatidylglycerol (14-methyl-hexadecanoyl, anteiso-C17) ⇌ cardiolipin (14-methyl-hexadecanoyl, anteiso-C17) + Glycerol | cytosol | 2.7.8.- | - | -
isoheptadecanoyl-cardiolipin synthase | 2 Phosphatidylglycerol (15-methyl-hexadecanoyl, iso-C17) ⇌ cardiolipin (15-methyl-hexadecanoyl, iso-C17) + Glycerol | cytosol | 2.7.8.- | - | -
Phosphatidylserine syntase (n-C18:0) | CDP-1,2-dioctadecanoylglycerol + L-serine → CMP + H+ + phosphatidylserine (dioctadecanoyl, n-C18:0) | cytosol | 2.7.8.8 | pssA [WP_002777189.1] or CCO112_RS06060 | -
Phosphatidylserine decarboxylase (n-C18:0) | H+ + phosphatidylserine (dioctadecanoyl, n-C18:0) → CO2 + phosphatidylethanolamine (dioctadecanoyl, n-C18:0) | cytosol | 4.1.1.65 | CCO112_RS05075 or WP_002777190.1 or WP_002793828.1 | -
palmitoyl-1-acylglycerol-3-phosphate O-acyltransferase | 1-hexadecanoyl-sn-glycerol 3-phosphate + Palmitoyl-CoA (n-C16:0CoA) → CoA + 1,2-dihexadecanoyl-sn-glycerol 3-phosphate | cytosol | 2.3.1.51 | WP_025431522.1 or CCO112_RS07090 | -
CDP-diacylglycerol synthetase (n-C16:0) | CTP + H+ + 1,2-dihexadecanoyl-sn-glycerol 3-phosphate → CDP-1,2-dihexadecanoylglycerol + Diphosphate | cytosol | 2.7.7.41 | CCO112_RS05590 or WP_002780542.1 | -
Phosphatidylglycerol synthase (n-C16:0) | CDP-1,2-dihexadecanoylglycerol + Glycerol 3-phosphate → CMP + H+ + Phosphatidylglycerophosphate (dihexadecanoyl, n-C16:0) | cytosol | 2.7.8.5 | CCO112_RS03465 or pgsA [WP_002777068.1] | -
phosphatidylglycerol phosphate phosphatase (n-C16:0) | H2O + Phosphatidylglycerophosphate (dihexadecanoyl, n-C16:0) → Phosphatidylglycerol (dihexadecanoyl, n-C16:0) + phosphate | cytosol | 3.1.3.27 | WP_002793430.1 or CCO112_RS08025 | -
Phosphatidylserine syntase (n-C16:0) | CDP-1,2-dihexadecanoylglycerol + L-serine → CMP + H+ + phosphatidylserine (dihexadecanoyl, n-C16:0) | cytosol | 2.7.8.8 | CCO112_RS06060 or pssA [WP_002777189.1] | -
Phosphatidylserine decarboxylase (n-C16:0) | H+ + phosphatidylserine (dihexadecanoyl, n-C16:0) → CO2 + phosphatidylethanolamine (dihexadecanoyl, n-C16:0) | cytosol | 4.1.1.65 | WP_002777190.1 or WP_002793828.1 or CCO112_RS05075 | -
isotetradecanoyl-1-acylglycerol-3-phosphate O-acyltransferase | 1-isotetradecanoyl-sn-glycerol 3-phosphate (12-methyl-tridecanoyl, iso-C14) + fa1coa,Iso-C14:0 CoA Isotetradecanoyl-CoA → CoA + H+ + 1,2-diisotetradecanoyl-sn-glycerol 3-phosphate (12-methyl-tridecanoyl, iso-C14) | cytosol | 2.3.1.51 | WP_025431522.1 or CCO112_RS07090 | -
isotetradecanoyl-phosphatidate cytidylyltransferase | CTP + H+ + 1,2-diisotetradecanoyl-sn-glycerol 3-phosphate (12-methyl-tridecanoyl, iso-C14) → CDP-1,2-diisotetradecanoylglycerol (12-methyl-tridecanoyl, iso-C14) + Diphosphate | cytosol | 2.7.7.41 | CCO112_RS05590 or WP_002780542.1 | -
isotetradecanoyl-CDPdiacylglycerolsn-glycerol-3-phosphate 3-phosphatidyltransferase | CDP-1,2-diisotetradecanoylglycerol (12-methyl-tridecanoyl, iso-C14) + Glycerol 3-phosphate → CMP + H+ + Phosphatidylglycerophosphate (12-methyltridecanoyl, iso-C14) | cytosol | 2.7.8.5 | pgsA [WP_002777068.1] or CCO112_RS03465 | -
isotetradecanoyl-Phosphatidylglycerophosphate phosphohydrolase | H2O + Phosphatidylglycerophosphate (12-methyltridecanoyl, iso-C14) → Phosphatidylglycerol (12-methyltridecanoyl, iso-C14) + phosphate | cytosol | 3.1.3.27 | CCO112_RS08025 or WP_002793430.1 | -
isotetradecanoyl-CDPdiacylglycerol-serine O-phosphatidyltransferase | CDP-1,2-diisotetradecanoylglycerol (12-methyl-tridecanoyl, iso-C14) + L-serine → CMP + H+ + Phosphatidylserine (12-methyl-tridecanoyl, iso-C14) | cytosol | 2.7.8.8 | CCO112_RS06060 or pssA [WP_002777189.1] | -
isotetradecanoyl-phosphatidylserine decarboxylase | H+ + Phosphatidylserine (12-methyl-tridecanoyl, iso-C14) → CO2 + Phosphatidylethanolamine (12-methyl-tridecanoyl, iso-C14) | cytosol | 4.1.1.65 | WP_002777190.1 or WP_002793828.1 or CCO112_RS05075 | -
isotetradecanoyl-glycerol-3-phosphate O-acyltransferase | Glycerol 3-phosphate + H+ + fa1coa,Iso-C14:0 CoA Isotetradecanoyl-CoA → 1-isotetradecanoyl-sn-glycerol 3-phosphate (12-methyl-tridecanoyl, iso-C14) + CoA | cytosol | 2.3.1.15 | plsY [WP_002778250.1] or (CCO112_RS03995 and CCO112_RS07665) | -
isopentadecanoyl-1-acylglycerol-3-phosphate O-acyltransferase | 1-isopentadecanoyl-sn-glycerol 3-phosphate (13-methyl-tetradecanoyl, iso-C15) + fa3coa,Iso-C15:0 CoA Isopentadecanoyl-CoA → CoA + H+ + 1,2-diisopentadecanoyl-sn-glycerol 3-phosphate (13-methyl-tetradecanoyl, iso-C15) | cytosol | 2.3.1.51 | WP_025431522.1 or CCO112_RS07090 | -
isopentadecanoyl-phosphatidate cytidylyltransferase | CTP + H+ + 1,2-diisopentadecanoyl-sn-glycerol 3-phosphate (13-methyl-tetradecanoyl, iso-C15) → CDP-1,2-diisopentadecanoylglycerol (13-methyl-tetradecanoyl, iso-C15) + Diphosphate | cytosol | 2.7.7.41 | CCO112_RS05590 or WP_002780542.1 | -
isopentadecanoyl-CDPdiacylglycerolsn-glycerol-3-phosphate 3-phosphatidyltransferase | CDP-1,2-diisopentadecanoylglycerol (13-methyl-tetradecanoyl, iso-C15) + Glycerol 3-phosphate → CMP + H+ + Phosphatidylglycerophosphate (13-methyltetradecanoyl, iso-C15) | cytosol | 2.7.8.5 | CCO112_RS03465 or pgsA [WP_002777068.1] | -
isopentadecanoyl-Phosphatidylglycerophosphate phosphohydrolase | H2O + Phosphatidylglycerophosphate (13-methyltetradecanoyl, iso-C15) → Phosphatidylglycerol (13-methyltetradecanoyl, iso-C15) + phosphate | cytosol | 3.1.3.27 | WP_002793430.1 or CCO112_RS08025 | -
isopentadecanoyl-CDPdiacylglycerol-serine O-phosphatidyltransferase | CDP-1,2-diisopentadecanoylglycerol (13-methyl-tetradecanoyl, iso-C15) + L-serine → CMP + H+ + Phosphatidylserine (13-methyl-tetradecanoyl, iso-C15) | cytosol | 2.7.8.8 | pssA [WP_002777189.1] or CCO112_RS06060 | -
isopentadecanoyl-phosphatidylserine decarboxylase | H+ + Phosphatidylserine (13-methyl-tetradecanoyl, iso-C15) → CO2 + Phosphatidylethanolamine (13-methyl-tetradecanoyl, iso-C15) | cytosol | 4.1.1.65 | WP_002793828.1 or WP_002777190.1 or CCO112_RS05075 | -
isopentadecanoyl-glycerol-3-phosphate O-acyltransferase | Glycerol 3-phosphate + H+ + fa3coa,Iso-C15:0 CoA Isopentadecanoyl-CoA → 1-isopentadecanoyl-sn-glycerol 3-phosphate (13-methyl-tetradecanoyl, iso-C15) + CoA | cytosol | 2.3.1.15 | plsY [WP_002778250.1] or (CCO112_RS07665 and CCO112_RS03995) | -
isoheptadecanoyl-1-acylglycerol-3-phosphate O-acyltransferase | 1-isoheptadecanoyl-sn-glycerol 3-phosphate (15-methyl-hexadecanoyl, iso-C17) + fa11coa, Iso-C17:0 CoA Isoheptadecanoyl-CoA → CoA + 1,2-diisoheptadecanoyl-sn-glycerol 3-phosphate (15-methyl-hexadecanoyl, iso-C17) | cytosol | 2.3.1.51 | CCO112_RS07090 or WP_025431522.1 | -
isoheptadecanoyl-phosphatidate cytidylyltransferase | CTP + H+ + 1,2-diisoheptadecanoyl-sn-glycerol 3-phosphate (15-methyl-hexadecanoyl, iso-C17) → CDP-1,2-diisoheptadecanoylglycerol (15-methyl-hexadecanoyl, iso-C17) + Diphosphate | cytosol | 2.7.7.41 | WP_002780542.1 or CCO112_RS05590 | -
isoheptadecanoyl-CDPdiacylglycerolsn-glycerol-3-phosphate 3-phosphatidyltransferase | CDP-1,2-diisoheptadecanoylglycerol (15-methyl-hexadecanoyl, iso-C17) + Glycerol 3-phosphate → CMP + H+ + Phosphatidylglycerophosphate (15-methyl-hexadecanoyl, iso-C17) | cytosol | 2.7.8.5 | pgsA [WP_002777068.1] or CCO112_RS03465 | -
isoheptadecanoyl-Phosphatidylglycerophosphate phosphohydrolase | H2O + Phosphatidylglycerophosphate (15-methyl-hexadecanoyl, iso-C17) → Phosphatidylglycerol (15-methyl-hexadecanoyl, iso-C17) + phosphate | cytosol | 3.1.3.27 | WP_002793430.1 or CCO112_RS08025 | -
isoheptadecanoyl-CDPdiacylglycerol-serine O-phosphatidyltransferase | CDP-1,2-diisoheptadecanoylglycerol (15-methyl-hexadecanoyl, iso-C17) + L-serine → CMP + H+ + Phosphatidylserine (15-methyl-hexadecanoyl, iso-C17) | cytosol | 2.7.8.8 | pssA [WP_002777189.1] or CCO112_RS06060 | -
isoheptadecanoyl-phosphatidylserine decarboxylase | H+ + Phosphatidylserine (15-methyl-hexadecanoyl, iso-C17) → CO2 + Phosphatidylethanolamine (15-methyl-hexadecanoyl, iso-C17) | cytosol | 4.1.1.65 | CCO112_RS05075 or WP_002793828.1 or WP_002777190.1 | -
isoheptadecanoyl-glycerol-3-phosphate O-acyltransferase | Glycerol 3-phosphate + fa11coa, Iso-C17:0 CoA Isoheptadecanoyl-CoA → 1-isoheptadecanoyl-sn-glycerol 3-phosphate (15-methyl-hexadecanoyl, iso-C17) + CoA | cytosol | 2.3.1.15 | plsY [WP_002778250.1] or (CCO112_RS03995 and CCO112_RS07665) | -
isohexadecanoyl-1-acylglycerol-3-phosphate O-acyltransferase | 1-isohexadecanoyl-sn-glycerol 3-phosphate (14-methyl-pentadecanoyl, iso-C16) + fa6coa,Iso-C16:0 CoA Isohexadecanoyl-CoA → CoA + H+ + 1,2-diisohexadecanoyl-sn-glycerol 3-phosphate (14-methyl-pentadecanoyl, iso-C16) | cytosol | 2.3.1.51 | WP_025431522.1 or CCO112_RS07090 | -
isohexadecanoyl-phosphatidate cytidylyltransferase | CTP + H+ + 1,2-diisohexadecanoyl-sn-glycerol 3-phosphate (14-methyl-pentadecanoyl, iso-C16) → CDP-1,2-diisohexadecanoylglycerol (14-methyl-pentadecanoyl, iso-C16) + Diphosphate | cytosol | 2.7.7.41 | WP_002780542.1 or CCO112_RS05590 | -
isohexadecanoyl-CDPdiacylglycerolsn-glycerol-3-phosphate 3-phosphatidyltransferase | CDP-1,2-diisohexadecanoylglycerol (14-methyl-pentadecanoyl, iso-C16) + Glycerol 3-phosphate → CMP + H+ + Phosphatidylglycerophosphate (14-methylpentadecanoyl, iso-C16) | cytosol | 2.7.8.5 | pgsA [WP_002777068.1] or CCO112_RS03465 | -
isohexadecanoyl-Phosphatidylglycerophosphate phosphohydrolase | H2O + Phosphatidylglycerophosphate (14-methylpentadecanoyl, iso-C16) → Phosphatidylglycerol (14-methylpentadecanoyl, iso-C16) + phosphate | cytosol | 3.1.3.27 | CCO112_RS08025 or WP_002793430.1 | -
isohexadecanoyl-CDPdiacylglycerol-serine O-phosphatidyltransferase | CDP-1,2-diisohexadecanoylglycerol (14-methyl-pentadecanoyl, iso-C16) + L-serine → CMP + H+ + Phosphatidylserine (14-methyl-pentadecanoyl, iso-C16) | cytosol | 2.7.8.8 | pssA [WP_002777189.1] or CCO112_RS06060 | -
isohexadecanoyl-phosphatidylserine decarboxylase | H+ + Phosphatidylserine (14-methyl-pentadecanoyl, iso-C16) → CO2 + Phosphatidylethanolamine (14-methyl-pentadecanoyl, iso-C16) | cytosol | 4.1.1.65 | WP_002777190.1 or WP_002793828.1 or CCO112_RS05075 | -
isohexadecanoyl-glycerol-3-phosphate O-acyltransferase | Glycerol 3-phosphate + H+ + fa6coa,Iso-C16:0 CoA Isohexadecanoyl-CoA → 1-isohexadecanoyl-sn-glycerol 3-phosphate (14-methyl-pentadecanoyl, iso-C16) + CoA | cytosol | 2.3.1.15 | plsY [WP_002778250.1] or (CCO112_RS03995 and CCO112_RS07665) | -
anteisopentadecanoyl-1-acylglycerol-3-phosphate O-acyltransferase | 1-anteisopentadecanoyl-sn-glycerol 3-phosphate (12-methyl-tetradecanoyl, anteiso-C15) + fa4coa,Anteiso-C15:0 CoA Anteisopentadecanoyl-CoA → CoA + H+ + 1,2-dianteisopentadecanoyl-sn-glycerol 3-phosphate (12-methyl-tetradecanoyl, anteiso-C15) | cytosol | 2.3.1.51 | WP_025431522.1 or CCO112_RS07090 | -
anteisopentadecanoyl-phosphatidate cytidylyltransferase | CTP + H+ + 1,2-dianteisopentadecanoyl-sn-glycerol 3-phosphate (12-methyl-tetradecanoyl, anteiso-C15) → CDP-1,2-dianteisopentadecanoylglycerol (12-methyl-tetradecanoyl, anteiso-C15) + Diphosphate | cytosol | 2.7.7.41 | CCO112_RS05590 or WP_002780542.1 | -
anteisopentadecanoyl-CDPdiacylglycerolsn-glycerol-3-phosphate 3-phosphatidyltransferase | CDP-1,2-dianteisopentadecanoylglycerol (12-methyl-tetradecanoyl, anteiso-C15) + Glycerol 3-phosphate → CMP + H+ + Phosphatidylglycerophosphate (12-methyl-tetradecanoyl, anteiso-C15) | cytosol | 2.7.8.5 | pgsA [WP_002777068.1] or CCO112_RS03465 | -
anteisopentadecanoyl-Phosphatidylglycerophosphate phosphohydrolase | H2O + Phosphatidylglycerophosphate (12-methyl-tetradecanoyl, anteiso-C15) → Phosphatidylglycerol (12-methyl-tetradecanoyl, anteiso-C15) + phosphate | cytosol | 3.1.3.27 | CCO112_RS08025 or WP_002793430.1 | -
anteisopentadecanoyl-CDPdiacylglycerol-serine O-phosphatidyltransferase | CDP-1,2-dianteisopentadecanoylglycerol (12-methyl-tetradecanoyl, anteiso-C15) + L-serine → CMP + H+ + Phosphatidylserine (12-methyl-tetradecanoyl, anteiso-C15) | cytosol | 2.7.8.8 | CCO112_RS06060 or pssA [WP_002777189.1] | -
anteisopentadecanoyl-phosphatidylserine decarboxylase | H+ + Phosphatidylserine (12-methyl-tetradecanoyl, anteiso-C15) → CO2 + Phosphatidylethanolamine (12-methyl-tetradecanoyl, anteiso-C15) | cytosol | 4.1.1.65 | CCO112_RS05075 or WP_002793828.1 or WP_002777190.1 | -
anteisopentadecanoyl-glycerol-3-phosphate O-acyltransferase | fa4coa,Anteiso-C15:0 CoA Anteisopentadecanoyl-CoA + Glycerol 3-phosphate + H+ → 1-anteisopentadecanoyl-sn-glycerol 3-phosphate (12-methyl-tetradecanoyl, anteiso-C15) + CoA | cytosol | 2.3.1.15 | plsY [WP_002778250.1] or (CCO112_RS03995 and CCO112_RS07665) | -
anteisoheptadecanoyl-1-acylglycerol-3-phosphate O-acyltransferase | 1-anteisoheptadecanoyl-sn-glycerol 3-phosphate (14-methyl-hexadecanoyl, anteiso-C17) + fa12coa,Anteiso-C17:0 CoA Anteisoheptadecanoyl-CoA → CoA + 1,2-dianteisoheptadecanoyl-sn-glycerol 3-phosphate (14-methyl-hexadecanoyl, anteiso-C17) | cytosol | 2.3.1.51 | WP_025431522.1 or CCO112_RS07090 | -
anteisoheptadecanoyl-phosphatidate cytidylyltransferase | CTP + H+ + 1,2-dianteisoheptadecanoyl-sn-glycerol 3-phosphate (14-methyl-hexadecanoyl, anteiso-C17) → CDP-1,2-dianteisoheptadecanoylglycerol (14-methyl-hexadecanoyl, anteiso-C17) + Diphosphate | cytosol | 2.7.7.41 | CCO112_RS05590 or WP_002780542.1 | -
anteisoheptadecanoyl-CDPdiacylglycerolsn-glycerol-3-phosphate 3-phosphatidyltransferase | CDP-1,2-dianteisoheptadecanoylglycerol (14-methyl-hexadecanoyl, anteiso-C17) + Glycerol 3-phosphate → CMP + H+ + Phosphatidylglycerophosphate (14-methyl-hexadecanoyl, anteiso-C17) | cytosol | 2.7.8.5 | CCO112_RS03465 or pgsA [WP_002777068.1] | -
anteisoheptadecanoyl-Phosphatidylglycerophosphate phosphohydrolase | H2O + Phosphatidylglycerophosphate (14-methyl-hexadecanoyl, anteiso-C17) → Phosphatidylglycerol (14-methyl-hexadecanoyl, anteiso-C17) + phosphate | cytosol | 3.1.3.27 | CCO112_RS08025 or WP_002793430.1 | -
anteisoheptadecanoyl-CDPdiacylglycerol-serine O-phosphatidyltransferase | CDP-1,2-dianteisoheptadecanoylglycerol (14-methyl-hexadecanoyl, anteiso-C17) + L-serine → CMP + H+ + Phosphatidylserine (14-methyl-hexadecanoyl, anteiso-C17) | cytosol | 2.7.8.8 | CCO112_RS06060 or pssA [WP_002777189.1] | -
anteisoheptadecanoyl-phosphatidylserine decarboxylase | H+ + Phosphatidylserine (14-methyl-hexadecanoyl, anteiso-C17) → CO2 + Phosphatidylethanolamine (14-methyl-hexadecanoyl, anteiso-C17) | cytosol | 4.1.1.65 | CCO112_RS05075 or WP_002777190.1 or WP_002793828.1 | -
anteisoheptadecanoyl-glycerol-3-phosphate O-acyltransferase | fa12coa,Anteiso-C17:0 CoA Anteisoheptadecanoyl-CoA + Glycerol 3-phosphate → 1-anteisoheptadecanoyl-sn-glycerol 3-phosphate (14-methyl-hexadecanoyl, anteiso-C17) + CoA | cytosol | 2.3.1.15 | plsY [WP_002778250.1] or (CCO112_RS07665 and CCO112_RS03995) | -
N-Acyl-L-amino-acid amidohydrolase | N-Acyl-L-amino acid + H2O ⇌ R total + H+ + L-2-Amino acid | cytosol | - | WP_002794118.1 | -
6-carboxyhexanoate-CoA ligase | ATP + CoA + Pimelate → AMP + Pimeloyl-CoA + Diphosphate | cytosol | 6.2.1.14 | - | -
Choline dehydrogenase (NADP) | Choline + NADP+ ⇌ betaine aldehyde + H+ + NADPH | cytosol | - | CCO112_RS04165 or WP_002794580.1 | -
diacylglycerol kinase (n-C12:0) | 1,2-Diacyl-sn-glycerol (didodecanoyl, n-C12:0) + ATP → ADP + H+ + 1,2-didodecanoyl-sn-glycerol 3-phosphate | cytosol | 2.7.1.107 | CCO112_RS00705 or FOC43_RS06245 [WP_002778018.1] | -
CDP-diacylglycerol synthetase (n-C12:0) | CTP + H+ + 1,2-didodecanoyl-sn-glycerol 3-phosphate → CDP-1,2-didodecanoylglycerol + Diphosphate | cytosol | 2.7.7.41 | CCO112_RS05590 or WP_002780542.1 | -
Phosphatidylglycerol synthase (n-C12:0) | CDP-1,2-didodecanoylglycerol + Glycerol 3-phosphate → CMP + H+ + Phosphatidylglycerophosphate (didodecanoyl, n-C12:0) | cytosol | 2.7.8.5 | pgsA [WP_002777068.1] or CCO112_RS03465 | -
phosphatidylglycerol phosphate phosphatase (n-C14:0) | H2O + Phosphatidylglycerophosphate (didodecanoyl, n-C12:0) → Phosphatidylglycerol (didodecanoyl, n-C12:0) + phosphate | cytosol | 3.1.3.27 | CCO112_RS08025 or WP_002793430.1 | -
Phosphatidylserine syntase (n-C12:0) | CDP-1,2-didodecanoylglycerol + L-serine → CMP + H+ + phosphatidylserine (didodecanoyl, n-C12:0) | cytosol | 2.7.8.8 | CCO112_RS06060 or pssA [WP_002777189.1] | -
Phosphatidylserine decarboxylase (n-C12:0) | H+ + phosphatidylserine (didodecanoyl, n-C12:0) → CO2 + phosphatidylethanolamine (didodecanoyl, n-C12:0) | cytosol | 4.1.1.65 | WP_002777190.1 or WP_002793828.1 or CCO112_RS05075 | -
diacylglycerol kinase (n-C14:0) | 1,2-Diacyl-sn-glycerol (ditetradecanoyl, n-C14:0) + ATP → ADP + H+ + 1,2-ditetradecanoyl-sn-glycerol 3-phosphate | cytosol | 2.7.1.107 | CCO112_RS00705 or FOC43_RS06245 [WP_002778018.1] | -
diacylglycerol kinase (n-C14:1) | 1,2-Diacyl-sn-glycerol (ditetradec-7-enoyl, n-C14:1) + ATP → ADP + H+ + 1,2-ditetradec-7-enoyl-sn-glycerol 3-phosphate | cytosol | 2.7.1.107 | FOC43_RS06245 [WP_002778018.1] or CCO112_RS00705 | -
CDP-diacylglycerol synthetase (n-C14:1) | CTP + H+ + 1,2-ditetradec-7-enoyl-sn-glycerol 3-phosphate → CDP-1,2-ditetradec-7-enoylglycerol + Diphosphate | cytosol | 2.7.7.41 | CCO112_RS05590 or WP_002780542.1 | -
Phosphatidylglycerol synthase (n-C14:1) | CDP-1,2-ditetradec-7-enoylglycerol + Glycerol 3-phosphate → CMP + H+ + Phosphatidylglycerophosphate (ditetradec-7-enoyl, n-C14:1) | cytosol | 2.7.8.5 | CCO112_RS03465 or pgsA [WP_002777068.1] | -
phosphatidylglycerol phosphate phosphatase (n-C14:1) | H2O + Phosphatidylglycerophosphate (ditetradec-7-enoyl, n-C14:1) → Phosphatidylglycerol (ditetradec-7-enoyl, n-C14:1) + phosphate | cytosol | 3.1.3.27 | WP_002793430.1 or CCO112_RS08025 | -
Phosphatidylserine syntase (n-C14:1) | CDP-1,2-ditetradec-7-enoylglycerol + L-serine → CMP + H+ + phosphatidylserine (ditetradec-7-enoyl, n-C14:1) | cytosol | 2.7.8.8 | pssA [WP_002777189.1] or CCO112_RS06060 | -
Phosphatidylserine decarboxylase (n-C14:1) | H+ + phosphatidylserine (ditetradec-7-enoyl, n-C14:1) → CO2 + phosphatidylethanolamine (ditetradec-7-enoyl, n-C14:1) | cytosol | 4.1.1.65 | WP_002793828.1 or WP_002777190.1 or CCO112_RS05075 | -
diacylglycerol kinase (n-C16:0) | 1,2-Diacyl-sn-glycerol (dihexadecanoyl, n-C16:0) + ATP → ADP + H+ + 1,2-dihexadecanoyl-sn-glycerol 3-phosphate | cytosol | 2.7.1.107 | CCO112_RS00705 or FOC43_RS06245 [WP_002778018.1] | -
diacylglycerol kinase (n-C16:1) | 1,2-Diacyl-sn-glycerol (dihexadec-9-enoyl, n-C16:1) + ATP → ADP + H+ + 1,2-dihexadec-9-enoyl-sn-glycerol 3-phosphate | cytosol | 2.7.1.107 | FOC43_RS06245 [WP_002778018.1] or CCO112_RS00705 | -
CDP-diacylglycerol synthetase (n-C16:1) | CTP + H+ + 1,2-dihexadec-9-enoyl-sn-glycerol 3-phosphate → CDP-1,2-dihexadec-9-enoylglycerol + Diphosphate | cytosol | 2.7.7.41 | CCO112_RS05590 or WP_002780542.1 | -
Phosphatidylglycerol synthase (n-C16:1) | CDP-1,2-dihexadec-9-enoylglycerol + Glycerol 3-phosphate → CMP + H+ + Phosphatidylglycerophosphate (dihexadec-9-enoyl, n-C16:1) | cytosol | 2.7.8.5 | CCO112_RS03465 or pgsA [WP_002777068.1] | -
phosphatidylglycerol phosphate phosphatase (n-C16:1) | H2O + Phosphatidylglycerophosphate (dihexadec-9-enoyl, n-C16:1) → Phosphatidylglycerol (dihexadec-9-enoyl, n-C16:1) + phosphate | cytosol | 3.1.3.27 | WP_002793430.1 or CCO112_RS08025 | -
Phosphatidylserine syntase (n-C16:1) | CDP-1,2-dihexadec-9-enoylglycerol + L-serine → CMP + H+ + phosphatidylserine (dihexadec-9-enoyl, n-C16:1) | cytosol | 2.7.8.8 | CCO112_RS06060 or pssA [WP_002777189.1] | -
Phosphatidylserine decarboxylase (n-C16:1) | H+ + phosphatidylserine (dihexadec-9-enoyl, n-C16:1) → CO2 + phosphatidylethanolamine (dihexadec-9enoyl, n-C16:1) | cytosol | 4.1.1.65 | CCO112_RS05075 or WP_002793828.1 or WP_002777190.1 | -
diacylglycerol kinase (n-C18:0) | 1,2-Diacyl-sn-glycerol (dioctadecanoyl, n-C18:0) + ATP → ADP + H+ + 1,2-dioctadecanoyl-sn-glycerol 3-phosphate | cytosol | 2.7.1.107 | CCO112_RS00705 or FOC43_RS06245 [WP_002778018.1] | -
diacylglycerol kinase (n-C18:1) | 1,2-Diacyl-sn-glycerol (dioctadec-11-enoyl, n-C18:1) + ATP → ADP + H+ + 1,2-dioctadec-11-enoyl-sn-glycerol 3-phosphate | cytosol | 2.7.1.107 | CCO112_RS00705 or FOC43_RS06245 [WP_002778018.1] | -
CDP-diacylglycerol synthetase (n-C18:1) | CTP + H+ + 1,2-dioctadec-11-enoyl-sn-glycerol 3-phosphate → CDP-1,2-dioctadec-11-enoylglycerol + Diphosphate | cytosol | 2.7.7.41 | WP_002780542.1 or CCO112_RS05590 | -
Phosphatidylglycerol synthase (n-C18:1) | CDP-1,2-dioctadec-11-enoylglycerol + Glycerol 3-phosphate → CMP + H+ + Phosphatidylglycerophosphate (dioctadec-11-enoyl, n-C18:1) | cytosol | 2.7.8.5 | CCO112_RS03465 or pgsA [WP_002777068.1] | -
phosphatidylglycerol phosphate phosphatase (n-C18:1) | H2O + Phosphatidylglycerophosphate (dioctadec-11-enoyl, n-C18:1) → Phosphatidylglycerol (dioctadec-11-enoyl, n-C18:1) + phosphate | cytosol | 3.1.3.27 | CCO112_RS08025 or WP_002793430.1 | -
Phosphatidylserine syntase (n-C18:1) | CDP-1,2-dioctadec-11-enoylglycerol + L-serine → CMP + H+ + phosphatidylserine (dioctadec-11-enoyl, n-C18:1) | cytosol | 2.7.8.8 | CCO112_RS06060 or pssA [WP_002777189.1] | -
Phosphatidylserine decarboxylase (n-C18:1) | H+ + phosphatidylserine (dioctadec-11-enoyl, n-C18:1) → CO2 + phosphatidylethanolamine (dioctadec-11-enoyl, n-C18:1) | cytosol | 4.1.1.65 | WP_002777190.1 or WP_002793828.1 or CCO112_RS05075 | -
Ethanolamine-Phosphate Cytidylyltransferase | (2-Aminoethyl)phosphonate + CTP + H+ → CMP-2-aminoethylphosphonate + Diphosphate | cytosol | 2.7.7.14 | CCO112_RS02750 | -
glycerol-3-phosphate acyltransferase (C12:0) | Dodecanoyl-ACP (n-C12:0ACP) + Glycerol 3-phosphate → 1-acyl-sn-glycerol 3-phosphate(2-) + acyl carrier protein | cytosol | 2.3.1.15 | plsY [WP_002778250.1] or (CCO112_RS07665 and CCO112_RS03995) | -
1-tetradecanoyl-sn-glycerol 3-phosphate O-acyltransferase (n-C12:0) | 1-acyl-sn-glycerol 3-phosphate(2-) + Dodecanoyl-ACP (n-C12:0ACP) → acyl carrier protein + 1,2-didodecanoyl-sn-glycerol 3-phosphate | cytosol | 2.3.1.51 | WP_025431522.1 or CCO112_RS07090 | -
glycerol-3-phosphate acyltransferase (C14:0) | Glycerol 3-phosphate + Myristoyl-ACP (n-C14:0ACP) → 1-tetradecanoyl-sn-glycerol 3-phosphate + acyl carrier protein | cytosol | 2.3.1.15 | plsY [WP_002778250.1] or (CCO112_RS07665 and CCO112_RS03995) | -
1-tetradecanoyl-sn-glycerol 3-phosphate O-acyltransferase (n-C14:0) | 1-tetradecanoyl-sn-glycerol 3-phosphate + Myristoyl-ACP (n-C14:0ACP) → acyl carrier protein + 1,2-ditetradecanoyl-sn-glycerol 3-phosphate | cytosol | 2.3.1.51 | WP_025431522.1 or CCO112_RS07090 | -
glycerol-3-phosphate acyltransferase (C14:1) | Glycerol 3-phosphate + cis-tetradec-7-enoyl-[acyl-carrier protein] (n-C14:1) → 1-tetradec-7-enoyl-sn-glycerol 3-phosphate + acyl carrier protein | cytosol | 2.3.1.15 | plsY [WP_002778250.1] or (CCO112_RS03995 and CCO112_RS07665) | -
1-tetradec-7-enoyl-sn-glycerol 3-phosphate O-acyltransferase (n-C14:1) | 1-tetradec-7-enoyl-sn-glycerol 3-phosphate + cis-tetradec-7-enoyl-[acyl-carrier protein] (n-C14:1) → acyl carrier protein + 1,2-ditetradec-7-enoyl-sn-glycerol 3-phosphate | cytosol | 2.3.1.51 | WP_025431522.1 or CCO112_RS07090 | -
glycerol-3-phosphate acyltransferase (C16:0) | Glycerol 3-phosphate + Palmitoyl-ACP (n-C16:0ACP) → 1-hexadecanoyl-sn-glycerol 3-phosphate + acyl carrier protein | cytosol | 2.3.1.15 | plsY [WP_002778250.1] or (CCO112_RS07665 and CCO112_RS03995) | -
1-hexadecanoyl-sn-glycerol 3-phosphate O-acyltransferase (n-C16:0) | 1-hexadecanoyl-sn-glycerol 3-phosphate + Palmitoyl-ACP (n-C16:0ACP) → acyl carrier protein + 1,2-dihexadecanoyl-sn-glycerol 3-phosphate | cytosol | 2.3.1.51 | CCO112_RS07090 or WP_025431522.1 | -
glycerol-3-phosphate acyltransferase (C16:1) | Glycerol 3-phosphate + cis-hexadec-9-enoyl-[acyl-carrier protein] (n-C16:1) → 1-hexadec-9-enoyl-sn-glycerol 3-phosphate + acyl carrier protein | cytosol | 2.3.1.15 | plsY [WP_002778250.1] or (CCO112_RS03995 and CCO112_RS07665) | -
1-hexadec-7-enoyl-sn-glycerol 3-phosphate O-acyltransferase (n-C16:1) | 1-hexadec-9-enoyl-sn-glycerol 3-phosphate + cis-hexadec-9-enoyl-[acyl-carrier protein] (n-C16:1) → acyl carrier protein + 1,2-dihexadec-9-enoyl-sn-glycerol 3-phosphate | cytosol | 2.3.1.51 | WP_025431522.1 or CCO112_RS07090 | -
glycerol-3-phosphate acyltransferase (C18:0) | Glycerol 3-phosphate + Octadecanoyl-ACP (n-C18:0ACP) → 1-octadecanoyl-sn-glycerol 3-phosphate + acyl carrier protein | cytosol | 2.3.1.15 | plsY [WP_002778250.1] or (CCO112_RS07665 and CCO112_RS03995) | -
1-octadecanoyl-sn-glycerol 3-phosphate O-acyltransferase (n-C18:0) | 1-octadecanoyl-sn-glycerol 3-phosphate + Octadecanoyl-ACP (n-C18:0ACP) → acyl carrier protein + 1,2-dioctadecanoyl-sn-glycerol 3-phosphate | cytosol | 2.3.1.51 | WP_025431522.1 or CCO112_RS07090 | -
glycerol-3-phosphate acyltransferase (C18:1) | Glycerol 3-phosphate + cis-octadec-11-enoyl-[acyl-carrier protein] (n-C18:1) → 1-octadec-11-enoyl-sn-glycerol 3-phosphate + acyl carrier protein | cytosol | 2.3.1.15 | plsY [WP_002778250.1] or (CCO112_RS03995 and CCO112_RS07665) | -
1-octadec-7-enoyl-sn-glycerol 3-phosphate O-acyltransferase (n-C18:1) | 1-octadec-11-enoyl-sn-glycerol 3-phosphate + cis-octadec-11-enoyl-[acyl-carrier protein] (n-C18:1) → acyl carrier protein + 1,2-dioctadec-11-enoyl-sn-glycerol 3-phosphate | cytosol | 2.3.1.51 | CCO112_RS07090 or WP_025431522.1 | -
Glycerol-3-Phosphate Dehydrogenase (NAD) | Glycerol 3-phosphate + NAD+ ⇌ Dihydroxyacetone phosphate + H+ + NADH | cytosol | 1.1.1.94 | CCO112_RS01665 or CCO112_RS01665 | -
Acyl-CoA:glycerone-phosphate O-acyltransferase | Acyl coenzyme A + Dihydroxyacetone phosphate ⇌ 1-acylglycerone 3-phosphate(2-) + CoA + H+ | cytosol | - | WP_002779370.1 or CCO112_RS06675 | -
glycerol-3-phosphate dehydrogenase (NADP) | Glycerol 3-phosphate + NADP+ → Dihydroxyacetone phosphate + H+ + NADPH | cytosol | 1.1.1.94 | CCO112_RS01665 or CCO112_RS01665 | -
glycerol-3-phosphate dehydrogenase (ubiquinone-8) | Glycerol 3-phosphate + Ubiquinone-8 → Dihydroxyacetone phosphate + Ubiquinol-8 | cytosol | 1.1.99.5 | FOC43_RS01685 [WP_002777349.1] | -
glycerol 3 phosphate dehydrogenase FAD irreversible | FAD + Glycerol 3-phosphate → Dihydroxyacetone phosphate + FADH2 | cytosol | - | FOC43_RS01685 [WP_002777349.1] | -
Phosphatidylcholine:Sterol O-Acyltransferase | cholesterol + Phosphatidylcholine → lysophosphatidylcholine + cholesterol ester | cytosol | 2.3.1.43 | CCO112_RS03860 or WP_002794064.1 | -
Lysolecithin 2,3-acylmutase | 2-Acyl-Sn-Glycero-3-Phosphocholine ⇌ lysophosphatidylcholine | cytosol | - | CCO112_RS07655 or WP_002793474.1 or CCO112_RS02740 | -
anteisoheptadecanoyl-Diacylglycerol kinase | 1,2-Dianteisoheptadecanoyl-sn-glycerol + ATP → ADP + H+ + 1,2-dianteisoheptadecanoyl-sn-glycerol 3-phosphate (14-methyl-hexadecanoyl, anteiso-C17) | cytosol | 2.7.1.107 | FOC43_RS06245 [WP_002778018.1] or CCO112_RS00705 | -
anteisopentadecanoyl-Diacylglycerol kinase | 1,2-Dianteisopentadecanoyl-sn-glycerol + ATP → ADP + H+ + 1,2-dianteisopentadecanoyl-sn-glycerol 3-phosphate (12-methyl-tetradecanoyl, anteiso-C15) | cytosol | 2.7.1.107 | CCO112_RS00705 or FOC43_RS06245 [WP_002778018.1] | -
isoheptadecanoyl-Diacylglycerol kinase | 1,2-Diisoheptadecanoyl-sn-glycerol + ATP → ADP + H+ + 1,2-diisoheptadecanoyl-sn-glycerol 3-phosphate (15-methyl-hexadecanoyl, iso-C17) | cytosol | 2.7.1.107 | CCO112_RS00705 or FOC43_RS06245 [WP_002778018.1] | -
isohexadecanoyl-Diacylglycerol kinase | 1,2-Diisohexadecanoyl-sn-glycerol + ATP → ADP + H+ + 1,2-diisohexadecanoyl-sn-glycerol 3-phosphate (14-methyl-pentadecanoyl, iso-C16) | cytosol | 2.7.1.107 | CCO112_RS00705 or FOC43_RS06245 [WP_002778018.1] | -
isopentadecanoyl-Diacylglycerol kinase | 1,2-Diisopentadecanoyl-sn-glycerol + ATP → ADP + H+ + 1,2-diisopentadecanoyl-sn-glycerol 3-phosphate (13-methyl-tetradecanoyl, iso-C15) | cytosol | 2.7.1.107 | CCO112_RS00705 or FOC43_RS06245 [WP_002778018.1] | -
isotetradecanoyl-Diacylglycerol kinase | 1,2-Diisotetradecanoyl-sn-glycerol + ATP → ADP + H+ + 1,2-diisotetradecanoyl-sn-glycerol 3-phosphate (12-methyl-tridecanoyl, iso-C14) | cytosol | 2.7.1.107 | CCO112_RS00705 or FOC43_RS06245 [WP_002778018.1] | -
CTP:N-methylethanolamine-phosphate cytidylyltransferase | N-methylethanolaminium phosphate(1-) + CTP + H+ ⇌ CDP-N-methylethanolamine + Diphosphate | cytosol | - | CCO112_RS02625 or CCO112_RS08040 or WP_002794308.1 | -
Phosphoethanolamine Cytidyltransferase | CTP + O-phosphonatoethanaminium(1-) + H+ → CDP-ethanolamine(1-) + Diphosphate | cytosol | 2.7.7.14 | CCO112_RS02750 | -
Alkyl Acylglycerol Phosphoethanolamine Transferase | 1-alkyl 2-acylglycerol + CDP-ethanolamine(1-) + H+ → 1-alkyl 2-acylglycerol 3-phosphoethanolamine + CMP + H2O | cytosol | - | mraY [WP_002778429.1] or CCO112_RS06200 | -

Genes: CCO112_RS01040, WP_002786251.1, WP_025431522.1, CCO112_RS07090, mraY, CCO112_RS06200, WP_002794118.1, CCO112_RS04165, WP_002794580.1, CCO112_RS00705, FOC43_RS06245, CCO112_RS05590, WP_002780542.1, CCO112_RS02750, plsY, CCO112_RS07665, CCO112_RS03995, CCO112_RS01665, FOC43_RS01685, WP_002779370.1, CCO112_RS06675, CCO112_RS03860, WP_002794064.1, CCO112_RS07655, WP_002793474.1, CCO112_RS02740, CCO112_RS02625, CCO112_RS08040, WP_002794308.1, CCO112_RS08025, WP_002793430.1, pgsA, CCO112_RS03465, WP_002777190.1, WP_002793828.1, CCO112_RS05075, CCO112_RS06060, pssA

Subsystem: Glycerophospholipid metabolism